One subsystem of CP012831 (sDiegoMart/coralme), a genome-scale metabolic model of an organism or community that the file does not name: 3 reactions and 2 genes.
The model file names no subsystems; reactions are grouped by the subsystem or pathway that their identifiers have in BiGG, VMH, KEGG or MetaCyc, so a group may be only a fragment of its pathway.

- P-Cresol [periplasm] <=> P-Cresol [extracellular space]. P-cresol transport vis diffusion (extra-organism to periplasm), no gene assigned. Rhea 35071, 35072; MetaNetX MNXR96888.
- Nicotinamide adenine dinucleotide + Benzyl alcohol => H+ + Nicotinamide adenine dinucleotide - reduced + Benzaldehyde in the cytosol. Benzyl alcohol dehydrogenase (EC 1.1.1.1, 1.1.1.21, 1.1.1.90), encoded by pWW0_128.
- H2O + Nicotinamide adenine dinucleotide + Benzaldehyde => 2 H+ + Nicotinamide adenine dinucleotide - reduced + Benzoate in the cytosol. Benzaldehyde dehydrogenase (EC 1.2.1.28, 1.2.1.29), encoded by pWW0_131.

Subsystem: Aromatic Compound degradation